Biosynthesis of secondary metabolites - Shewanella psychrophila (part 1 of 3)
KEGG pathway spsw01110
Organism: Shewanella psychrophila (Prokaryotes > Bacteria > other Gammaproteobacteria > Shewanella)
Genes are placed on KEGG's reference pathway by orthology. The organism may not use every step.
Class: Pathway map

## Heme biosynthesis, plants and bacteria, glutamate => heme (module M00121, complete in this genome)
Step 1: L-Glutamate <=> L-Glutamyl-tRNA(Glu). tRNA(Glu) + L-Glutamate + ATP <=> L-Glutamyl-tRNA(Glu) + Diphosphate + AMP (R05578, EC 6.1.1.17). Catalysed by glutamyl-tRNA synthetase: Sps_03648.
Step 2: L-Glutamyl-tRNA(Glu) <=> (S)-4-Amino-5-oxopentanoate. L-Glutamyl-tRNA(Glu) + NADPH + H+ <=> (S)-4-Amino-5-oxopentanoate + tRNA(Glu) + NADP+ (R04109, EC 1.2.1.70). Catalysed by glutamyl-tRNA reductase: Sps_04343.
Step 3: (S)-4-Amino-5-oxopentanoate <=> 5-Aminolevulinate. 5-Aminolevulinate <=> (S)-4-Amino-5-oxopentanoate (R02272, EC 5.4.3.8). Catalysed by glutamate-1-semialdehyde 2,1-aminomutase: Sps_02536, Sps_04565.
Step 4: 5-Aminolevulinate <=> Porphobilinogen. 2 5-Aminolevulinate <=> Porphobilinogen + 2 H2O (R00036, EC 4.2.1.24). Catalysed by porphobilinogen synthase: Sps_01534, Sps_03058.
Step 5: Porphobilinogen <=> Hydroxymethylbilane. 4 Porphobilinogen + H2O <=> Hydroxymethylbilane + 4 Ammonia (R00084, EC 2.5.1.61). Catalysed by hydroxymethylbilane synthase: Sps_03089.
Step 6: Hydroxymethylbilane <=> Uroporphyrinogen III. Hydroxymethylbilane <=> Uroporphyrinogen III + H2O (R03165, EC 4.2.1.75). Catalysed by uroporphyrinogen-III synthase: Sps_03090.
Step 7: Uroporphyrinogen III <=> Coproporphyrinogen III. Uroporphyrinogen III <=> Coproporphyrinogen III + 4 CO2 (R03197, EC 4.1.1.37). Catalysed by uroporphyrinogen decarboxylase: Sps_03183.
Step 8: Coproporphyrinogen III <=> Protoporphyrinogen IX. Coproporphyrinogen III + Oxygen <=> Protoporphyrinogen IX + 2 CO2 + 2 H2O (R03220, EC 1.3.3.3). Catalysed by coproporphyrinogen III oxidase: Sps_00076. Alternatively: Coproporphyrinogen III + 2 S-Adenosyl-L-methionine <=> Protoporphyrinogen IX + 2 CO2 + 2 L-Methionine + 2 5'-Deoxyadenosine (R06895, EC 1.3.98.3). Catalysed by oxygen-independent coproporphyrinogen III oxidase: Sps_00130.
Step 9: Protoporphyrinogen IX <=> Protoporphyrin. Protoporphyrinogen IX + 3 Quinone <=> Protoporphyrin + 3 Hydroquinone (R09489, EC 1.3.5.3). Catalysed by menaquinone-dependent protoporphyrinogen oxidase: Sps_00060, Sps_00062, Sps_02782.
Step 10: Protoporphyrin <=> Heme. Protoporphyrin + Fe2+ <=> Heme + 2 H+ (R00310, EC 4.98.1.1). Catalysed by protoporphyrin/coproporphyrin ferrochelatase: Sps_01665.

## Valine/isoleucine biosynthesis, pyruvate => valine / 2-oxobutanoate => isoleucine (module M00019, complete in this genome)
Step 1: Pyruvate <=> (S)-2-Acetolactate. (S)-2-Acetolactate + CO2 <=> 2 Pyruvate (R00226, EC 2.2.1.6). Catalysed by acetolactate synthase I/II/III large subunit: Sps_01408, Sps_03127; acetolactate synthase I/III small subunit: Sps_01409; acetolactate synthase II small subunit: Sps_03126.
Step 2: (S)-2-Acetolactate <=> 3-Hydroxy-3-methyl-2-oxobutanoic acid (R05071, EC 1.1.1.86). Catalysed by ketol-acid reductoisomerase: Sps_03128.
Step 3: 3-Hydroxy-3-methyl-2-oxobutanoic acid <=> (R)-2,3-Dihydroxy-3-methylbutanoate. (R)-2,3-Dihydroxy-3-methylbutanoate + NADP+ <=> 3-Hydroxy-3-methyl-2-oxobutanoic acid + NADPH + H+ (R04440, EC 1.1.1.86). Catalysed by ketol-acid reductoisomerase: Sps_03128.
- Alternative to steps 2-3: (S)-2-Acetolactate => (R)-2,3-Dihydroxy-3-methylbutanoate. (R)-2,3-Dihydroxy-3-methylbutanoate + NADP+ <=> (S)-2-Acetolactate + NADPH + H+ (R04439, EC 1.1.1.86). Catalysed by ketol-acid reductoisomerase: Sps_03128.
Step 4: (R)-2,3-Dihydroxy-3-methylbutanoate <=> 3-Methyl-2-oxobutanoic acid. (R)-2,3-Dihydroxy-3-methylbutanoate <=> 3-Methyl-2-oxobutanoic acid + H2O (R04441, EC 4.2.1.9). Catalysed by dihydroxy-acid dehydratase: Sps_03124.
Step 5: 3-Methyl-2-oxobutanoic acid <=> L-Valine. L-Valine + 2-Oxoglutarate <=> 3-Methyl-2-oxobutanoic acid + L-Glutamate (R01214, EC 2.6.1.42). Catalysed by branched-chain amino acid aminotransferase: Sps_03125, Sps_03227.
Step 6: New starting compound: 2-Oxobutanoate <=> (S)-2-Aceto-2-hydroxybutanoate. Pyruvate + 2-Oxobutanoate <=> (S)-2-Aceto-2-hydroxybutanoate + CO2 (R08648, EC 2.2.1.6). Catalysed by acetolactate synthase I/II/III large subunit: Sps_01408, Sps_03127; acetolactate synthase I/III small subunit: Sps_01409; acetolactate synthase II small subunit: Sps_03126.
Step 7: (S)-2-Aceto-2-hydroxybutanoate <=> (R)-3-Hydroxy-3-methyl-2-oxopentanoate (R05069, EC 1.1.1.86). Catalysed by ketol-acid reductoisomerase: Sps_03128.
Step 8: (R)-3-Hydroxy-3-methyl-2-oxopentanoate <=> (R)-2,3-Dihydroxy-3-methylpentanoate. (R)-2,3-Dihydroxy-3-methylpentanoate + NADP+ <=> (R)-3-Hydroxy-3-methyl-2-oxopentanoate + NADPH + H+ (R05068, EC 1.1.1.86). Catalysed by ketol-acid reductoisomerase: Sps_03128.
Step 9: (R)-2,3-Dihydroxy-3-methylpentanoate <=> (S)-3-Methyl-2-oxopentanoic acid. (R)-2,3-Dihydroxy-3-methylpentanoate <=> (S)-3-Methyl-2-oxopentanoic acid + H2O (R05070, EC 4.2.1.9). Catalysed by dihydroxy-acid dehydratase: Sps_03124.
Step 10: (S)-3-Methyl-2-oxopentanoic acid <=> L-Isoleucine. L-Isoleucine + 2-Oxoglutarate <=> (S)-3-Methyl-2-oxopentanoic acid + L-Glutamate (R02199, EC 2.6.1.42). Catalysed by branched-chain amino acid aminotransferase: Sps_03125, Sps_03227.

## Histidine biosynthesis, PRPP => histidine (module M00026, complete in this genome)
Step 1: 5-Phospho-alpha-D-ribose 1-diphosphate <=> 1-(5-Phospho-D-ribosyl)-ATP. 1-(5-Phospho-D-ribosyl)-ATP + Diphosphate <=> ATP + 5-Phospho-alpha-D-ribose 1-diphosphate (R01071, EC 2.4.2.17). Catalysed by ATP phosphoribosyltransferase: Sps_01318.
Step 2: 1-(5-Phospho-D-ribosyl)-ATP <=> Phosphoribosyl-AMP. 1-(5-Phospho-D-ribosyl)-ATP + H2O <=> Phosphoribosyl-AMP + Diphosphate (R04035, EC 3.6.1.31). Catalysed by phosphoribosyl-AMP cyclohydrolase / phosphoribosyl-ATP pyrophosphohydrolase: Sps_01325.
Step 3: Phosphoribosyl-AMP <=> 5-(5-Phospho-D-ribosylaminoformimino)-1-(5-phosphoribosyl)-imidazole-4-carboxamide. Phosphoribosyl-AMP + H2O <=> 5-(5-Phospho-D-ribosylaminoformimino)-1-(5-phosphoribosyl)-imidazole-4-carboxamide (R04037, EC 3.5.4.19). Catalysed by phosphoribosyl-AMP cyclohydrolase / phosphoribosyl-ATP pyrophosphohydrolase: Sps_01325.
Step 4: 5-(5-Phospho-D-ribosylaminoformimino)-1-(5-phosphoribosyl)-imidazole-4-carboxamide <=> N-(5'-Phospho-D-1'-ribulosylformimino)-5-amino-1-(5''-phospho-D-ribosyl)-4-imidazolecarboxamide (R04640, EC 5.3.1.16). Catalysed by phosphoribosylformimino-5-aminoimidazole carboxamide ribotide isomerase: Sps_01323.
Step 5: N-(5'-Phospho-D-1'-ribulosylformimino)-5-amino-1-(5''-phospho-D-ribosyl)-4-imidazolecarboxamide <=> D-erythro-1-(Imidazol-4-yl)glycerol 3-phosphate. N-(5'-Phospho-D-1'-ribulosylformimino)-5-amino-1-(5''-phospho-D-ribosyl)-4-imidazolecarboxamide + L-Glutamine <=> D-erythro-1-(Imidazol-4-yl)glycerol 3-phosphate + 1-(5'-Phosphoribosyl)-5-amino-4-imidazolecarboxamide + L-Glutamate (R04558, EC 4.3.2.10). Catalysed by imidazole glycerol-phosphate synthase subunit HisF: Sps_01324; imidazole glycerol-phosphate synthase subunit HisH: Sps_01322.
Step 6: D-erythro-1-(Imidazol-4-yl)glycerol 3-phosphate <=> 3-(Imidazol-4-yl)-2-oxopropyl phosphate. D-erythro-1-(Imidazol-4-yl)glycerol 3-phosphate <=> 3-(Imidazol-4-yl)-2-oxopropyl phosphate + H2O (R03457, EC 4.2.1.19). Catalysed by imidazoleglycerol-phosphate dehydratase / histidinol-phosphatase: Sps_01321.
Step 7: 3-(Imidazol-4-yl)-2-oxopropyl phosphate <=> L-Histidinol phosphate. L-Histidinol phosphate + 2-Oxoglutarate <=> 3-(Imidazol-4-yl)-2-oxopropyl phosphate + L-Glutamate (R03243, EC 2.6.1.9). Catalysed by histidinol-phosphate aminotransferase: Sps_01320.
Step 8: L-Histidinol phosphate <=> L-Histidinol. L-Histidinol phosphate + H2O <=> L-Histidinol + Orthophosphate (R03013, EC 3.1.3.15). Catalysed by imidazoleglycerol-phosphate dehydratase / histidinol-phosphatase: Sps_01321.
Step 9: L-Histidinol <=> L-Histidinal. L-Histidinol + NAD+ <=> L-Histidinal + NADH + H+ (R03012, EC 1.1.1.23). Catalysed by histidinol dehydrogenase: Sps_01319.
Step 10: L-Histidinal <=> L-Histidine. L-Histidinal + H2O + NAD+ <=> L-Histidine + NADH + H+ (R01163, EC 1.1.1.23). Catalysed by histidinol dehydrogenase: Sps_01319.

## Riboflavin biosynthesis, plants and bacteria, GTP => riboflavin/FMN/FAD (module M00125, complete in this genome)
Step 1: GTP <=> 2,5-Diamino-6-(5-phospho-D-ribosylamino)pyrimidin-4(3H)-one. GTP + 4 H2O <=> Formate + 2,5-Diamino-6-(5-phospho-D-ribosylamino)pyrimidin-4(3H)-one + 2 Orthophosphate (R00425, EC 3.5.4.25). Catalysed by GTP cyclohydrolase II: Sps_01815; 3,4-dihydroxy 2-butanone 4-phosphate synthase / GTP cyclohydrolase II: Sps_04123.
Step 2: 2,5-Diamino-6-(5-phospho-D-ribosylamino)pyrimidin-4(3H)-one <=> 5-Amino-6-(5'-phosphoribosylamino)uracil. 2,5-Diamino-6-(5-phospho-D-ribosylamino)pyrimidin-4(3H)-one + H2O <=> 5-Amino-6-(5'-phosphoribosylamino)uracil + Ammonia (R03459, EC 3.5.4.26). Catalysed by diaminohydroxyphosphoribosylaminopyrimidine deaminase / 5-amino-6-(5-phosphoribosylamino)uracil reductase: Sps_04125.
Step 3: 5-Amino-6-(5'-phosphoribosylamino)uracil <=> 5-Amino-6-(5'-phospho-D-ribitylamino)uracil. 5-Amino-6-(5'-phospho-D-ribitylamino)uracil + NADP+ <=> 5-Amino-6-(5'-phosphoribosylamino)uracil + NADPH + H+ (R03458, EC 1.1.1.193). Catalysed by diaminohydroxyphosphoribosylaminopyrimidine deaminase / 5-amino-6-(5-phosphoribosylamino)uracil reductase: Sps_04125.
Step 4: 5-Amino-6-(5'-phospho-D-ribitylamino)uracil <=> 5-Amino-6-(1-D-ribitylamino)uracil. 5-Amino-6-(5'-phospho-D-ribitylamino)uracil + H2O <=> 5-Amino-6-(1-D-ribitylamino)uracil + Orthophosphate (R07280, EC 3.1.3.104). Catalysed by FMN hydrolase / 5-amino-6-(5-phospho-D-ribitylamino)uracil phosphatase: Sps_03081.
Step 5: New starting compound: D-Ribulose 5-phosphate <=> L-3,4-Dihydroxybutan-2-one 4-phosphate. D-Ribulose 5-phosphate <=> L-3,4-Dihydroxybutan-2-one 4-phosphate + Formate (R07281, EC 4.1.99.12). Catalysed by 3,4-dihydroxy 2-butanone 4-phosphate synthase: Sps_05470; 3,4-dihydroxy 2-butanone 4-phosphate synthase / GTP cyclohydrolase II: Sps_04123.
Step 6: 5-Amino-6-(1-D-ribitylamino)uracil + L-3,4-Dihydroxybutan-2-one 4-phosphate <=> 6,7-Dimethyl-8-(D-ribityl)lumazine. 5-Amino-6-(1-D-ribitylamino)uracil + L-3,4-Dihydroxybutan-2-one 4-phosphate <=> 6,7-Dimethyl-8-(D-ribityl)lumazine + 2 H2O + Orthophosphate (R04457, EC 2.5.1.78). Catalysed by 6,7-dimethyl-8-ribityllumazine synthase: Sps_04122.
Step 7: 6,7-Dimethyl-8-(D-ribityl)lumazine <=> Riboflavin. 2 6,7-Dimethyl-8-(D-ribityl)lumazine <=> Riboflavin + 5-Amino-6-(1-D-ribitylamino)uracil (R00066, EC 2.5.1.9). Catalysed by riboflavin synthase: Sps_01084, Sps_04124.
Step 8: Riboflavin <=> FMN. ATP + Riboflavin <=> ADP + FMN (R00549, EC 2.7.1.26). Catalysed by riboflavin kinase / FMN adenylyltransferase: Sps_02387.
Step 9: FMN <=> FAD. ATP + FMN <=> Diphosphate + FAD (R00161, EC 2.7.7.2). Catalysed by riboflavin kinase / FMN adenylyltransferase: Sps_02387.

## Menaquinone biosynthesis, chorismate (+ polyprenyl-PP) => menaquinol (module M00116, complete in this genome)
Step 1: Chorismate <=> Isochorismate (R01717, EC 5.4.4.2). Catalysed by menaquinone-specific isochorismate synthase: Sps_00176.
Step 2: Isochorismate <=> 2-Succinyl-5-enolpyruvyl-6-hydroxy-3-cyclohexene-1-carboxylate. Isochorismate + 2-Oxoglutarate <=> 2-Succinyl-5-enolpyruvyl-6-hydroxy-3-cyclohexene-1-carboxylate + CO2 (R08165, EC 2.2.1.9). Catalysed by 2-succinyl-5-enolpyruvyl-6-hydroxy-3-cyclohexene-1-carboxylate synthase: Sps_00299.
Step 3: 2-Succinyl-5-enolpyruvyl-6-hydroxy-3-cyclohexene-1-carboxylate <=> (1R,6R)-6-Hydroxy-2-succinylcyclohexa-2,4-diene-1-carboxylate. 2-Succinyl-5-enolpyruvyl-6-hydroxy-3-cyclohexene-1-carboxylate <=> (1R,6R)-6-Hydroxy-2-succinylcyclohexa-2,4-diene-1-carboxylate + Pyruvate (R08166, EC 4.2.99.20). Catalysed by 2-succinyl-6-hydroxy-2,4-cyclohexadiene-1-carboxylate synthase: Sps_00298.
Step 4: (1R,6R)-6-Hydroxy-2-succinylcyclohexa-2,4-diene-1-carboxylate <=> 2-Succinylbenzoate. 2-Succinylbenzoate + H2O <=> (1R,6R)-6-Hydroxy-2-succinylcyclohexa-2,4-diene-1-carboxylate (R04031, EC 4.2.1.113). Catalysed by o-succinylbenzoate synthase: Sps_00297.
Step 5: 2-Succinylbenzoate <=> 2-Succinylbenzoyl-CoA. ATP + 2-Succinylbenzoate + CoA <=> AMP + Diphosphate + 2-Succinylbenzoyl-CoA (R04030, EC 6.2.1.26). Catalysed by o-succinylbenzoate---CoA ligase: Sps_00296.
Step 6: 2-Succinylbenzoyl-CoA <=> 1,4-Dihydroxy-2-naphthoyl-CoA. 2-Succinylbenzoyl-CoA <=> 1,4-Dihydroxy-2-naphthoyl-CoA + H2O (R07263, EC 4.1.3.36). Catalysed by naphthoate synthase: Sps_05641.
Step 7: 1,4-Dihydroxy-2-naphthoyl-CoA <=> 1,4-Dihydroxy-2-naphthoate. 1,4-Dihydroxy-2-naphthoyl-CoA + H2O <=> 1,4-Dihydroxy-2-naphthoate + CoA (R07262, EC 3.1.2.28). Catalysed by 1,4-dihydroxy-2-naphthoyl-CoA hydrolase: Sps_02849.
Step 8: 1,4-Dihydroxy-2-naphthoate + all-trans-Polyprenyl diphosphate <=> Demethylmenaquinol. all-trans-Polyprenyl diphosphate + 1,4-Dihydroxy-2-naphthoate <=> Demethylmenaquinol + Diphosphate + CO2 (R10757, EC 2.5.1.74). Catalysed by 1,4-dihydroxy-2-naphthoate polyprenyltransferase: Sps_02061.
Step 9: Demethylmenaquinol <=> Menaquinol. Demethylmenaquinol + S-Adenosyl-L-methionine <=> Menaquinol + S-Adenosyl-L-homocysteine (R09736, EC 2.1.1.163). Catalysed by demethylmenaquinone methyltransferase / 2-methoxy-6-polyprenyl-1,4-benzoquinol methylase: Sps_03049.

## Ubiquinone biosynthesis, prokaryotes, chorismate (+ polyprenyl-PP) => ubiquinol (module M00117, complete in this genome)
Step 1: Chorismate <=> 4-Hydroxybenzoate. 4-Hydroxybenzoate + Pyruvate <=> Chorismate (R01302, EC 4.1.3.40). Catalysed by chorismate lyase: Sps_05533.
Step 2: 4-Hydroxybenzoate + all-trans-Polyprenyl diphosphate <=> 4-Hydroxy-3-polyprenylbenzoate. all-trans-Polyprenyl diphosphate + 4-Hydroxybenzoate <=> 4-Hydroxy-3-polyprenylbenzoate + Diphosphate (R05000, EC 2.5.1.39). Catalysed by 4-hydroxybenzoate polyprenyltransferase: Sps_03137.
Step 3: 4-Hydroxy-3-polyprenylbenzoate <=> 2-Polyprenylphenol. 2-Polyprenylphenol + CO2 <=> 4-Hydroxy-3-polyprenylbenzoate (R04985, EC 4.1.1.98). Catalysed by 4-hydroxy-3-polyprenylbenzoate decarboxylase: Sps_03200; flavin prenyltransferase: Sps_04996.
Step 4: 2-Polyprenylphenol <=> 2-Polyprenyl-6-hydroxyphenol. 2-Polyprenylphenol + NADPH + H+ + Oxygen <=> 2-Polyprenyl-6-hydroxyphenol + NADP+ + H2O (R08768, EC 1.14.13.240). Catalysed by 2-polyprenylphenol 6-hydroxylase: Sps_04851.
Step 5: 2-Polyprenyl-6-hydroxyphenol <=> 2-Polyprenyl-6-methoxyphenol. 2-Polyprenyl-6-hydroxyphenol + S-Adenosyl-L-methionine <=> 2-Polyprenyl-6-methoxyphenol + S-Adenosyl-L-homocysteine (R08769, EC 2.1.1.222). Catalysed by 2-polyprenyl-6-hydroxyphenyl methylase / 3-demethylubiquinone-9 3-methyltransferase: Sps_00002, Sps_00811.
Step 6: 2-Polyprenyl-6-methoxyphenol <=> 2-Methoxy-6-all-trans-polyprenyl-1,4-benzoquinol. 2-Polyprenyl-6-methoxyphenol + Oxygen <=> 2-Methoxy-6-all-trans-polyprenyl-1,4-benzoquinol + H2O (R12658, EC 1.14.13.-). Catalysed by 2-octaprenyl-6-methoxyphenol hydroxylase: Sps_04852.
Step 7: 2-Methoxy-6-all-trans-polyprenyl-1,4-benzoquinol <=> 5-Methoxy-2-methyl-3-(all-trans-polyprenyl)benzene-1,4-diol. S-Adenosyl-L-methionine + 2-Methoxy-6-all-trans-polyprenyl-1,4-benzoquinol <=> S-Adenosyl-L-homocysteine + 5-Methoxy-2-methyl-3-(all-trans-polyprenyl)benzene-1,4-diol (R09737, EC 2.1.1.201). Catalysed by demethylmenaquinone methyltransferase / 2-methoxy-6-polyprenyl-1,4-benzoquinol methylase: Sps_03049.
Step 8: 5-Methoxy-2-methyl-3-(all-trans-polyprenyl)benzene-1,4-diol <=> 3-Demethylubiquinol. 5-Methoxy-2-methyl-3-(all-trans-polyprenyl)benzene-1,4-diol + Reduced acceptor + Oxygen <=> 3-Demethylubiquinol + Acceptor + H2O (R12067, EC 1.14.99.60). Catalysed by 3-demethoxyubiquinol 3-hydroxylase: Sps_04360.
Step 9: 3-Demethylubiquinol <=> Ubiquinol. S-Adenosyl-L-methionine + 3-Demethylubiquinol <=> S-Adenosyl-L-homocysteine + Ubiquinol (R12657, EC 2.1.1.64). Catalysed by 2-polyprenyl-6-hydroxyphenyl methylase / 3-demethylubiquinone-9 3-methyltransferase: Sps_00002, Sps_00811.

## Ubiquinone biosynthesis, O2-independent, prokaryotes, chorismate (+ polyprenyl-PP) => ubiquinol (module M00989, complete in this genome)
Step 1: Chorismate <=> 4-Hydroxybenzoate. Reaction R01302 (Sps_05533), as in step 1 of module M00117.
Step 2: 4-Hydroxybenzoate + all-trans-Polyprenyl diphosphate <=> 4-Hydroxy-3-polyprenylbenzoate. Reaction R05000 (Sps_03137), as in step 2 of module M00117.
Step 3: 4-Hydroxy-3-polyprenylbenzoate <=> 2-Polyprenylphenol. Reaction R04985 (Sps_03200, Sps_04996), as in step 3 of module M00117.
Step 4: 2-Polyprenylphenol <=> 2-Polyprenyl-6-hydroxyphenol. 2-Polyprenylphenol + Prephenate + Acceptor <=> 2-Polyprenyl-6-hydroxyphenol + Phenylpyruvate + CO2 + Reduced acceptor (R13439, EC 1.97.1.15). Catalysed by 2-(all-trans-polyprenyl)phenol 6-hydroxylase (prephenate) UbiU: Sps_04193; 2-(all-trans-polyprenyl)phenol 6-hydroxylase (prephenate) UbiV: Sps_04194.
Step 5: 2-Polyprenyl-6-hydroxyphenol <=> 2-Polyprenyl-6-methoxyphenol. Reaction R08769 (Sps_00002, Sps_00811), as in step 5 of module M00117.
Step 6: 2-Polyprenyl-6-methoxyphenol <=> 2-Methoxy-6-all-trans-polyprenyl-1,4-benzoquinol. 2-Polyprenyl-6-methoxyphenol + Prephenate + Acceptor <=> 2-Methoxy-6-all-trans-polyprenyl-1,4-benzoquinol + Phenylpyruvate + CO2 + Reduced acceptor (R13440, EC 1.97.1.15). Catalysed by 2-(all-trans-polyprenyl)phenol 6-hydroxylase (prephenate) UbiU: Sps_04193; 2-(all-trans-polyprenyl)phenol 6-hydroxylase (prephenate) UbiV: Sps_04194.
Step 7: 2-Methoxy-6-all-trans-polyprenyl-1,4-benzoquinol <=> 5-Methoxy-2-methyl-3-(all-trans-polyprenyl)benzene-1,4-diol. Reaction R09737 (Sps_03049), as in step 7 of module M00117.
Step 8: 5-Methoxy-2-methyl-3-(all-trans-polyprenyl)benzene-1,4-diol <=> 3-Demethylubiquinol. 5-Methoxy-2-methyl-3-(all-trans-polyprenyl)benzene-1,4-diol + Prephenate + Acceptor <=> 3-Demethylubiquinol + Phenylpyruvate + CO2 + Reduced acceptor (R13441, EC 1.97.1.15). Catalysed by 2-(all-trans-polyprenyl)phenol 6-hydroxylase (prephenate) UbiU: Sps_04193; 2-(all-trans-polyprenyl)phenol 6-hydroxylase (prephenate) UbiV: Sps_04194.
Step 9: 3-Demethylubiquinol <=> Ubiquinol. Reaction R12657 (Sps_00002, Sps_00811), as in step 9 of module M00117.

## Shikimate pathway, phosphoenolpyruvate + erythrose-4P => chorismate (module M00022, complete in this genome)
Step 1: Phosphoenolpyruvate + D-Erythrose 4-phosphate <=> 2-Dehydro-3-deoxy-D-arabino-heptonate 7-phosphate. Phosphoenolpyruvate + D-Erythrose 4-phosphate + H2O <=> 2-Dehydro-3-deoxy-D-arabino-heptonate 7-phosphate + Orthophosphate (R01826, EC 2.5.1.54). Catalysed by 3-deoxy-7-phosphoheptulonate synthase: Sps_00532, Sps_02420, Sps_04580.
Step 2: 2-Dehydro-3-deoxy-D-arabino-heptonate 7-phosphate <=> 3-Dehydroquinate. 2-Dehydro-3-deoxy-D-arabino-heptonate 7-phosphate <=> 3-Dehydroquinate + Orthophosphate (R03083, EC 4.2.3.4). Catalysed by 3-dehydroquinate synthase: Sps_05410.
Step 3: 3-Dehydroquinate <=> 3-Dehydroshikimate. 3-Dehydroquinate <=> 3-Dehydroshikimate + H2O (R03084, EC 4.2.1.10). Catalysed by 3-dehydroquinate dehydratase II: Sps_03031.
Step 4: 3-Dehydroshikimate <=> Shikimate. Shikimate + NADP+ <=> 3-Dehydroshikimate + NADPH + H+ (R02413, EC 1.1.1.25). Catalysed by shikimate dehydrogenase: Sps_00077.
Step 5: Shikimate <=> Shikimate 3-phosphate. ATP + Shikimate <=> ADP + Shikimate 3-phosphate (R02412, EC 2.7.1.71). Catalysed by shikimate kinase: Sps_05411.
Step 6: Shikimate 3-phosphate <=> 5-O-(1-Carboxyvinyl)-3-phosphoshikimate. Phosphoenolpyruvate + Shikimate 3-phosphate <=> Orthophosphate + 5-O-(1-Carboxyvinyl)-3-phosphoshikimate (R03460, EC 2.5.1.19). Catalysed by 3-phosphoshikimate 1-carboxyvinyltransferase: Sps_00815.
Step 7: 5-O-(1-Carboxyvinyl)-3-phosphoshikimate <=> Chorismate. 5-O-(1-Carboxyvinyl)-3-phosphoshikimate <=> Chorismate + Orthophosphate (R01714, EC 4.2.3.5). Catalysed by chorismate synthase: Sps_01783.

## Tryptophan biosynthesis, chorismate => tryptophan (module M00023, complete in this genome)
Step 1: Chorismate <=> Anthranilate. Chorismate + Ammonia <=> Anthranilate + Pyruvate + H2O (R00985, EC 4.1.3.27). Catalysed by anthranilate synthase component I: Sps_01691; anthranilate synthase component II: Sps_01692. Alternatively: Chorismate + L-Glutamine <=> Anthranilate + Pyruvate + L-Glutamate (R00986, EC 4.1.3.27). Catalysed by anthranilate synthase component I: Sps_01691; anthranilate synthase component II: Sps_01692.
Step 2: Anthranilate <=> N-(5-Phospho-D-ribosyl)anthranilate. N-(5-Phospho-D-ribosyl)anthranilate + Diphosphate <=> Anthranilate + 5-Phospho-alpha-D-ribose 1-diphosphate (R01073, EC 2.4.2.18). Catalysed by anthranilate phosphoribosyltransferase: Sps_01693.
Step 3: N-(5-Phospho-D-ribosyl)anthranilate <=> 1-(2-Carboxyphenylamino)-1-deoxy-D-ribulose 5-phosphate (R03509, EC 5.3.1.24). Catalysed by indole-3-glycerol phosphate synthase / phosphoribosylanthranilate isomerase: Sps_01694.
Step 4: 1-(2-Carboxyphenylamino)-1-deoxy-D-ribulose 5-phosphate <=> Indoleglycerol phosphate. 1-(2-Carboxyphenylamino)-1-deoxy-D-ribulose 5-phosphate <=> Indoleglycerol phosphate + CO2 + H2O (R03508, EC 4.1.1.48). Catalysed by indole-3-glycerol phosphate synthase / phosphoribosylanthranilate isomerase: Sps_01694.
Step 5: Indoleglycerol phosphate <=> L-Tryptophan. L-Serine + Indoleglycerol phosphate <=> L-Tryptophan + D-Glyceraldehyde 3-phosphate + H2O (R02722, EC 4.2.1.20). Catalysed by tryptophan synthase alpha chain: Sps_01696; tryptophan synthase beta chain: Sps_01695.

## Glyoxylate cycle (module M00012, complete in this genome)
Step 1: Acetyl-CoA + Oxaloacetate <=> Citrate. Citrate + CoA <=> Acetyl-CoA + H2O + Oxaloacetate (R00351, EC 2.3.3.1, 2.3.3.5). Catalysed by citrate synthase: Sps_01633; 2-methylcitrate synthase: Sps_02028.
Step 2: Citrate <=> cis-Aconitate. Citrate <=> cis-Aconitate + H2O (R01325, EC 4.2.1.3). Catalysed by aconitate hydratase 2 / 2-methylisocitrate dehydratase: Sps_05371.
Step 3: cis-Aconitate <=> Isocitrate. Isocitrate <=> cis-Aconitate + H2O (R01900, EC 4.2.1.3). Catalysed by aconitate hydratase 2 / 2-methylisocitrate dehydratase: Sps_05371.
Step 4: Isocitrate <=> Glyoxylate. Isocitrate <=> Succinate + Glyoxylate (R00479, EC 4.1.3.1). Catalysed by isocitrate/methylisocitrate lyase: Sps_00765.
Step 5: Acetyl-CoA + Glyoxylate <=> (S)-Malate. (S)-Malate + CoA <=> Acetyl-CoA + H2O + Glyoxylate (R00472, EC 2.3.3.9). Catalysed by malate synthase: Sps_00767, Sps_03850, Sps_03945.
Step 6: (S)-Malate <=> Oxaloacetate. (S)-Malate + NAD+ <=> Oxaloacetate + NADH + H+ (R00342, EC 1.1.1.37). Catalysed by malate dehydrogenase: Sps_02697.

## Threonine biosynthesis, aspartate => homoserine => threonine (module M00018, complete in this genome)
Step 1: L-Aspartate <=> 4-Phospho-L-aspartate. ATP + L-Aspartate <=> ADP + 4-Phospho-L-aspartate (R00480, EC 2.7.2.4). Catalysed by aspartate kinase: Sps_04943; bifunctional aspartokinase / homoserine dehydrogenase 1: Sps_02407; bifunctional aspartokinase / homoserine dehydrogenase 2: Sps_02955.
Step 2: 4-Phospho-L-aspartate <=> L-Aspartate 4-semialdehyde. L-Aspartate 4-semialdehyde + Orthophosphate + NADP+ <=> 4-Phospho-L-aspartate + NADPH + H+ (R02291, EC 1.2.1.11). Catalysed by aspartate-semialdehyde dehydrogenase: Sps_01758.
Step 3: L-Aspartate 4-semialdehyde <=> L-Homoserine. L-Homoserine + NAD+ <=> L-Aspartate 4-semialdehyde + NADH + H+ (R01773, EC 1.1.1.3). Catalysed by bifunctional aspartokinase / homoserine dehydrogenase 1: Sps_02407; bifunctional aspartokinase / homoserine dehydrogenase 2: Sps_02955. Alternatively: L-Homoserine + NADP+ <=> L-Aspartate 4-semialdehyde + NADPH + H+ (R01775, EC 1.1.1.3). Catalysed by bifunctional aspartokinase / homoserine dehydrogenase 1: Sps_02407; bifunctional aspartokinase / homoserine dehydrogenase 2: Sps_02955.
Step 4: L-Homoserine <=> O-Phospho-L-homoserine. ATP + L-Homoserine <=> ADP + O-Phospho-L-homoserine (R01771, EC 2.7.1.39). Catalysed by homoserine kinase: Sps_02406.
Step 5: O-Phospho-L-homoserine <=> L-Threonine. O-Phospho-L-homoserine + H2O <=> L-Threonine + Orthophosphate (R01466, EC 4.2.3.1). Catalysed by threonine synthase: Sps_02405.

## Leucine biosynthesis, 2-oxoisovalerate => 2-oxoisocaproate (module M00432, complete in this genome)
Step 1: 3-Methyl-2-oxobutanoic acid + Acetyl-CoA <=> alpha-Isopropylmalate. alpha-Isopropylmalate + CoA <=> Acetyl-CoA + 3-Methyl-2-oxobutanoic acid + H2O (R01213, EC 2.3.3.13). Catalysed by 2-isopropylmalate synthase: Sps_03290.
Step 2: alpha-Isopropylmalate <=> (2R,3S)-3-Isopropylmalate. alpha-Isopropylmalate <=> 2-Isopropylmaleate + H2O (R03968, EC 4.2.1.33). Catalysed by 3-isopropylmalate/(R)-2-methylmalate dehydratase large subunit: Sps_03287; 3-isopropylmalate/(R)-2-methylmalate dehydratase small subunit: Sps_03286. Then: (2R,3S)-3-Isopropylmalate <=> 2-Isopropylmaleate + H2O (R04001, EC 4.2.1.33). Catalysed by 3-isopropylmalate/(R)-2-methylmalate dehydratase large subunit: Sps_03287; 3-isopropylmalate/(R)-2-methylmalate dehydratase small subunit: Sps_03286.
Step 3: (2R,3S)-3-Isopropylmalate => 4-Methyl-2-oxopentanoate. (2R,3S)-3-Isopropylmalate + NAD+ <=> (2S)-2-Isopropyl-3-oxosuccinate + NADH + H+ (R04426, EC 1.1.1.85). Catalysed by 3-isopropylmalate dehydrogenase: Sps_03289. Then: 4-Methyl-2-oxopentanoate + CO2 <=> (2S)-2-Isopropyl-3-oxosuccinate (R01652). Non-enzymatic.

## dTDP-L-Rha biosynthesis, Glc-1P => dTDP-L-Rha (module M00793, complete in this genome)
Step 1: D-Glucose 1-phosphate <=> dTDP-glucose. dTTP + D-Glucose 1-phosphate <=> Diphosphate + dTDP-glucose (R02328, EC 2.7.7.24). Catalysed by glucose-1-phosphate thymidylyltransferase: Sps_03696, Sps_03729.
Step 2: dTDP-glucose <=> dTDP-4-oxo-6-deoxy-D-glucose. dTDP-glucose <=> dTDP-4-oxo-6-deoxy-D-glucose + H2O (R06513, EC 4.2.1.46). Catalysed by dTDP-glucose 4,6-dehydratase: Sps_00148, Sps_03733.
Step 3: dTDP-4-oxo-6-deoxy-D-glucose <=> dTDP-4-dehydro-beta-L-rhamnose (R06514, EC 5.1.3.13). Catalysed by dTDP-4-dehydrorhamnose 3,5-epimerase: Sps_00149, Sps_03722.
Step 4: dTDP-4-dehydro-beta-L-rhamnose <=> dTDP-L-rhamnose. dTDP-L-rhamnose + NADP+ <=> dTDP-4-dehydro-beta-L-rhamnose + NADPH + H+ (R02777, EC 1.1.1.133). Catalysed by dTDP-4-dehydrorhamnose reductase: Sps_00147.

## Phenylalanine biosynthesis, chorismate => phenylpyruvate => phenylalanine (module M00024, complete in this genome)
Step 1: Chorismate <=> Prephenate (R01715, EC 5.4.99.5). Catalysed by chorismate mutase / prephenate dehydratase: Sps_02414; chorismate mutase / prephenate dehydrogenase: Sps_02419.
Step 2: Prephenate <=> Phenylpyruvate. Prephenate <=> Phenylpyruvate + H2O + CO2 (R01373, EC 4.2.1.51, 4.2.1.91). Catalysed by cyclohexadienyl dehydratase: Sps_01948; chorismate mutase / prephenate dehydratase: Sps_02414.
Step 3: Phenylpyruvate <=> L-Phenylalanine. L-Phenylalanine + 2-Oxoglutarate <=> Phenylpyruvate + L-Glutamate (R00694, EC 2.6.1.1, 2.6.1.57, 2.6.1.9). Catalysed by aspartate aminotransferase: Sps_00814; histidinol-phosphate aminotransferase: Sps_01320; aromatic-amino-acid transaminase: Sps_00911.

## Cysteine biosynthesis, serine => cysteine (module M00021, complete in this genome)
Step 1: L-Serine <=> O-Acetyl-L-serine. L-Serine + Acetyl-CoA <=> O-Acetyl-L-serine + CoA (R00586, EC 2.3.1.30). Catalysed by serine O-acetyltransferase: Sps_03132, Sps_03594.
